Tetracycline biosynthesis in Lactobacillus salivarius (strain CECT 5713)
Subsystem of Path2Models BMID000000142395, a genome-scale metabolic model of Lactobacillus salivarius (strain CECT 5713). It holds 1 reaction and 3 genes.
The model assigns no subsystems; reactions are grouped by the KEGG pathway of their KEGG reaction, so a group may be only a fragment of its pathway. Arrows are two-way because the pipeline did not curate directions.

reaction | equation | compartment | EC | gene rule | PMID
MNXR358_i: Acetyl-CoA:carbon-dioxide ligase (ADP-forming) | H(+) + malonyl-CoA(5-) + ADP + phosphate <-> acetyl-CoA(4-) + ATP + bicarbonate | intracellular | 6.4.1.2 | HN6_00425 or HN6_00426 or HN6_00427 | -

Genes: HN6_00425, HN6_00426, HN6_00427